MEintmetabat1719Balanced (celawson87/reverseEcology): Teichoic and lipoteichoic acids biosynthesis
Organism: an organism or community that the file does not name
11 reactions and 2 genes.

reaction | equation | compartment | EC | gene rule | PMID
isopentadecanoyl-lipoteichoic acid synthesis (n=24), linked, glucose substituted | Isopentadecanoyllipoteichoic acid (n=24), linked, unsubstituted + 24 UDP-glucose <-> Isopentadecanoyllipoteichoic acid (n=24), linked, glucose substituted + 24 UDP | cytoplasm | 2.4.1.52 | kb|g.236100.CDS.1003 | -
Poly(glycerol-phosphate) alpha-glucosyltransferase | 45 UDP-glucose + Prenol-45n teichoic acid <-> 45 UDP + Prenol-45n teichoic acid-glucose substituted | cytoplasm | 2.4.1.52 | kb|g.236100.CDS.1003 | -
anteisoheptadecanoyl-lipoteichoic acid synthesis (n=24), linked, glucose substituted | 24 UDP-glucose + Anteisoheptadecanoyllipoteichoic acid (n=24), linked, unsubstituted <-> 24 UDP + Anteisoheptadecanoyllipoteichoic acid (n=24), linked, glucose substituted | cytoplasm | 2.4.1.52 | kb|g.236100.CDS.1003 | -
anteisopentadecanoyl-lipoteichoic acid synthesis (n=24), linked, glucose substituted | 24 UDP-glucose + Anteisopentadecanoyllipoteichoic acid (n=24), linked, unsubstituted <-> 24 UDP + Anteisopentadecanoyllipoteichoic acid (n=24), linked, glucose substituted | cytoplasm | 2.4.1.52 | kb|g.236100.CDS.1003 | -
Undecaprenyl-diphosphate phosphohydrolase | H2O + Bactoprenyl diphosphate -> H+ + Phosphate + Undecaprenylphosphate | cytoplasm | 3.6.1.27 | kb|g.236100.CDS.1234 | -
palmitoyl-lipoteichoic acid synthesis (n=24), linked, glucose substituted | 24 UDP-glucose + Palmitoyllipoteichoic acid (n=24), linked, unsubstituted <-> 24 UDP + Palmitoyllipoteichoic acid (n=24), linked, glucose substituted | cytoplasm | 2.4.1.52 | kb|g.236100.CDS.1003 | -
isohexadecanoyl-lipoteichoic acid synthesis (n=24), linked, glucose substituted | 24 UDP-glucose + Isohexadecanoyllipoteichoic acid (n=24), linked, unsubstituted <-> 24 UDP + Isohexadecanoyllipoteichoic acid (n=24), linked, glucose substituted | cytoplasm | 2.4.1.52 | kb|g.236100.CDS.1003 | -
isotetradecanoyl-lipoteichoic acid synthesis (n=24), linked, glucose substituted | 24 UDP-glucose + Isotetradecanoyllipoteichoic acid (n=24), linked, unsubstituted <-> 24 UDP + Isotetradecanoyllipoteichoic acid (n=24), linked, glucose substituted | cytoplasm | 2.4.1.52 | kb|g.236100.CDS.1003 | -
myristoyl-lipoteichoic acid synthesis (n=24), linked, glucose substituted | 24 UDP-glucose + Myristoyllipoteichoic acid (n=24), linked, unsubstituted <-> 24 UDP + Myristoyllipoteichoic acid (n=24), linked, glucose substituted | cytoplasm | 2.4.1.52 | kb|g.236100.CDS.1003 | -
stearoyl-lipoteichoic acid synthesis (n=24), linked, glucose substituted | 24 UDP-glucose + Stearoyllipoteichoic acid (n=24), linked, unsubstituted <-> 24 UDP + Stearoyllipoteichoic acid (n=24), linked, glucose substituted | cytoplasm | 2.4.1.52 | kb|g.236100.CDS.1003 | -
isoheptadecanoyl-lipoteichoic acid synthesis (n=24), linked, glucose substituted | 24 UDP-glucose + Isoheptadecanoyllipoteichoic acid (n=24), linked, unsubstituted <-> 24 UDP + Isoheptadecanoyllipoteichoic acid (n=24), linked, glucose substituted | cytoplasm | 2.4.1.52 | kb|g.236100.CDS.1003 | -